Valine, leucine, and isoleucine metabolism in Bacillus pseudofirmus OF4
Subsystem of AGORA 1.03 Bacillus pseudofirmus OF4, a genome-scale metabolic model of Bacillus pseudofirmus OF4. It holds 44 reactions and 41 genes.

- (R)-2,3-Dihydroxy-3-methylbutanoate => 3-methyl-2-oxobutanoate + H2O in the cytosol. dihydroxy-acid dehydratase (2,3-dihydroxy-3-methylbutanoate) (EC 4.2.1.9), encoded by 398511.4.peg.2131 or 398511.4.peg.596.
- 3-methyl-2-oxobutanoate + H+ + Thiamine diphosphate => 2-Methyl-1-hydroxypropyl-TPP + CO2 in the cytosol. Branched-chain alpha-keto acid dehydrogenase, E1 component, beta subunit (EC 1.2.4.4), encoded by g.1270.peg.1081 and g.1270.peg.1201.
- 2-Methyl-1-hydroxypropyl-TPP + lipoamide <=> S-(2-Methylpropanoyl)-dihydrolipoamide + Thiamine diphosphate in the cytosol. LPAMMPT, encoded by g.1270.peg.1081 and g.1270.peg.1201.
- dihydrolipoamide + isobutyryl-CoA(4-) <=> S-(2-Methylpropanoyl)-dihydrolipoamide + CoA in the cytosol. 2-methylpropanoyl-coa[c]:enzyme N6-(dihydrolipoyl)lysine, encoded by g.1270.peg.1793.
- 3-methyl-2-oxopentanoate + H+ + Thiamine diphosphate => 2-Methyl-1-hydroxybutyl-TPP + CO2 in the cytosol. 3 methyl 2 oxopentanoate decarboxylase, encoded by g.1270.peg.1081 and g.1270.peg.1201.
- 2-Methyl-1-hydroxybutyl-TPP + lipoamide <=> S-(2-Methylbutanoyl)-dihydrolipoamide + Thiamine diphosphate in the cytosol. LPAMMBT2, encoded by g.1270.peg.1081 and g.1270.peg.1201.
- 2-methylbutanoyl-CoA(4-) + dihydrolipoamide <=> S-(2-Methylbutanoyl)-dihydrolipoamide + CoA in the cytosol. (S)-2-methylbutanoyl-CoA:enzyme N6-(dihydrolipoyl)lysine S-(2-methylbutanoyl)transferase, encoded by g.1270.peg.1793.
- dihydrolipoamide + Isovaleryl-CoA <=> S-(2-Methylbutanoyl)-dihydrolipoamide + CoA in the cytosol. 3-methylbutanoyl-CoA:enzyme N6-(dihydrolipoyl)lysine, encoded by g.1270.peg.1793.
- 4-methyl-2-oxopentanoate + H+ + Thiamine diphosphate => 3-Methyl-1-hydroxybutyl-TPP + CO2 in the cytosol. 4-methyl-2-oxopentanoate decarboxylase, encoded by g.1270.peg.1081 and g.1270.peg.1201.
- 3-Methyl-1-hydroxybutyl-TPP + lipoamide <=> S-(3-Methylbutanoyl)-dihydrolipoamide + Thiamine diphosphate in the cytosol. LPAMMBT, encoded by g.1270.peg.1081 and g.1270.peg.1201.
- 2-Oxobutanoate + Hydroxy ethyl Thiamin diphosphate <=> (S)-2-Aceto-2-hydroxybutanoate + Thiamine diphosphate in the cytosol. (S)-2-Aceto-2-hydroxybutanoate pyruvate-lyase (carboxylating), encoded by 398511.4.peg.593 or 398511.4.peg.594.
- (S)-2-Aceto-2-hydroxybutanoate <=> (R)-3-Hydroxy-3-methyl-2-oxopentanoate in the cytosol. (S)-2-Aceto-2-hydroxybutanoate isomerase, encoded by g.1270.peg.3974 or g.1270.peg.3974.
- (R)-2,3-Dihydroxy-3-methylpentanoate + NADP+ <=> (R)-3-Hydroxy-3-methyl-2-oxopentanoate + H+ + NADPH in the cytosol. (R)-2,3-Dihydroxy-3-methylpentanoate:NADP+ oxidoreductase, encoded by g.1270.peg.3974 or g.1270.peg.3974.
- (S)-2-Aceto-2-hydroxybutanoate + H+ + NADPH <=> (R)-2,3-Dihydroxy-3-methylpentanoate + NADP+ in the cytosol. ketol-acid reductoisomerase (2-Acetolactate) (EC 1.1.1.86), encoded by 398511.4.peg.592.
- (R)-2,3-Dihydroxy-3-methylpentanoate => 3-methyl-2-oxopentanoate + H2O in the cytosol. Dihydroxy-acid dehydratase (2,3-dihydroxy-3-methylpentanoate) (EC 4.2.1.9), encoded by 398511.4.peg.2131 or 398511.4.peg.596.
- 2-Oxoglutarate + L-isoleucine <=> 3-methyl-2-oxopentanoate + L-glutamate(1-) in the cytosol. Isoleucine Transaminase (EC 2.6.1.42), encoded by 398511.4.peg.597.
- H2O + L-isoleucine + NAD+ <=> 3-methyl-2-oxopentanoate + H+ + NADH + Ammonium in the cytosol. ile-L[c]:nad[c]+ oxidoreductase(deaminating), encoded by 398511.4.peg.279.
- 3-methyl-2-oxopentanoate + CoA + NAD+ => 2-methylbutanoyl-CoA(4-) + CO2 + NADH in the cytosol. 2-oxoisovalerate dehydrogenase (acylating; 3-methyl-2-oxopentanoate) (EC 1.2.1, 1.2.1.25), no gene assigned.
- 2 2-methylbutanoyl-CoA(4-) + O2 => 2 2-methylcrotonoyl-CoA(4-) + 2 H2O in the cytosol. (S)-2-methylbutanoyl-CoA:oxygen 2,3-oxidoreductase (EC 1.3.99.2), encoded by g.1270.peg.1706 or g.1270.peg.1521 or g.1270.peg.2784 or g.1270.peg.692 or g.1270.peg.4099 or g.1270.peg.757.
- 2-Oxoglutarate + L-leucine <=> 4-methyl-2-oxopentanoate + L-glutamate(1-) in the cytosol. Leucine Transaminase (EC 2.6.1.42, 2.6.1.6, 2.6.1.67), encoded by 398511.4.peg.597.
- H2O + L-leucine + NAD+ <=> 4-methyl-2-oxopentanoate + H+ + NADH + Ammonium in the cytosol. L-leucine:NAD+ oxidoreductase(deaminating) (EC 1.4.1.9), encoded by 398511.4.peg.279.
- 4-methyl-2-oxopentanoate + CoA + NAD+ <=> CO2 + Isovaleryl-CoA + NADH in the cytosol. 2-oxoisovalerate dehydrogenase (acylating; 4-methyl-2-oxopentaoate) (EC 1.2.1, 1.2.1.25), no gene assigned.
- FAD + Isovaleryl-CoA <=> 3-methylbut-2-enoyl-CoA(4-) + FADH2 in the cytosol. 3-Methylbutanoyl-CoA:(acceptor) 2,3-oxidoreductase, encoded by g.1270.peg.1124.
- 3-methylbut-2-enoyl-CoA(4-) + ATP + Bicarbonate <=> trans-3-methylglutaconyl-CoA(5-) + ADP + H+ + phosphate in the cytosol. Methylcrotonyl-CoA carboxylase, encoded by g.1270.peg.1943 and g.1270.peg.1389.
- Hydroxymethylglutaryl-CoA <=> trans-3-methylglutaconyl-CoA(5-) + H2O in the cytosol. (S)-3-Hydroxy-3-methylglutaryl-CoA hydro-lyase, encoded by g.1270.peg.1850 or g.1270.peg.1850.
- 2-Oxoglutarate + L-valine <=> 3-methyl-2-oxobutanoate + L-glutamate(1-) in the cytosol. Valine Transaminase (EC 2.6.1.42, 2.6.1.6), encoded by 398511.4.peg.597.
- 3-Carboxy-3-hydroxy-4-methylpentanoate + CoA + H+ <=> 3-methyl-2-oxobutanoate + Acetyl-CoA + H2O in the cytosol. 3-methyl-2-oxobutanoate synthase, encoded by 398511.4.peg.591.
- H2O + NAD+ + L-valine <=> 3-methyl-2-oxobutanoate + H+ + NADH + Ammonium in the cytosol. Valine dehydrogenase (NAD+), encoded by g.1270.peg.1638.
- 3-methyl-2-oxobutanoate + CoA + NAD+ => CO2 + isobutyryl-CoA(4-) + NADH in the cytosol. 2-oxoisovalerate dehydrogenase (acylating; 3-methyl-2-oxobutanoate) (EC 1.2.1.25), no gene assigned.
- 2 isobutyryl-CoA(4-) + O2 => 2 2-Methylprop-2-enoyl-CoA + 2 H2O in the cytosol. acyl-CoA dehydrogenase (Isobutiryl-CoA) (EC 1.3.99.2), encoded by g.1270.peg.1706 or g.1270.peg.1521 or g.1270.peg.2784 or g.1270.peg.692 or g.1270.peg.757 or g.1270.peg.4099.
- H+ + pyruvate + Thiamine diphosphate => CO2 + Hydroxy ethyl Thiamin diphosphate in the cytosol. pyruvatethiamin diphosphate acetaldehydetransferase, encoded by 398511.4.peg.593 or 398511.4.peg.594.
- (S)-2-Acetolactate + Thiamine diphosphate <=> Hydroxy ethyl Thiamin diphosphate + pyruvate in the cytosol. 2-Acetolactate pyruvate-lyase (carboxylating) (EC 2.2.1.6), encoded by 398511.4.peg.593 or 398511.4.peg.594.
- S-Acetyldihydrolipoamide + Thiamine diphosphate => Hydroxy ethyl Thiamin diphosphate + lipoamide in the cytosol. Lipoamide synthase, encoded by g.1270.peg.1376 and g.1270.peg.1110.
- 3-hydroxy-2-methylpropanoate + NAD+ => 2-methyl-3-oxopropanoate + H+ + NADH in the cytosol. 3 hydroxyisobutyrate dehydrogenase, encoded by g.1270.peg.2255 or g.1270.peg.4113 or g.1270.peg.1324.
- 2-methyl-3-oxopropanoate + CoA + NAD+ => CO2 + NADH + Propanoyl-CoA in the cytosol. methylmalonate-semialdehyde dehydrogenase (EC 1.2.1.27), encoded by g.1270.peg.954.
- 3-Carboxy-2-hydroxy-4-methylpentanoate + NAD+ <=> 3-Carboxy-4-methyl-2-oxopentanoate + H+ + NADH in the cytosol. 3-isopropylmalate dehydrogenase (EC 1.1.1.85), encoded by 398511.4.peg.590.
- 3-Carboxy-4-methyl-2-oxopentanoate + H+ => 4-methyl-2-oxopentanoate + CO2 in the cytosol. 2-Oxo-4-methyl-3-carboxypentanoate decarboxylation (EC 1.1.1.85), encoded by g.1270.peg.3043.
- 3-Carboxy-2-hydroxy-4-methylpentanoate <=> 2-Isopropylmaleate + H2O in the cytosol. 3-isopropylmalate dehydratase (EC 4.2.1.33), encoded by 398511.4.peg.588 or 398511.4.peg.589.
- 2-Isopropylmaleate + H2O <=> 3-Carboxy-3-hydroxy-4-methylpentanoate in the cytosol. 2-isopropylmalate hydratase (EC 4.2.1.33), encoded by g.1270.peg.3598 or g.1270.peg.3731 or (g.1270.peg.3598 and g.1270.peg.3731).
- (R)-2,3-Dihydroxy-3-methylbutanoate + NADP+ <=> (S)-2-Acetolactate + H+ + NADPH in the cytosol. ketol-acid reductoisomerase (2,3-dihydroxy-3-methylbutanoate) (EC 1.1.1.383, 1.1.1.86), encoded by 398511.4.peg.592.
- (S)-2-Acetolactate <=> 2-Oxo-3-hydroxyisovalerate in the cytosol. (S)-2-Acetolactate isomerase, encoded by g.1270.peg.3974.
- (R)-2,3-Dihydroxy-3-methylbutanoate + NADP+ <=> 2-Oxo-3-hydroxyisovalerate + H+ + NADPH in the cytosol. ketol-acid reductoisomerase (2,3-dihydroxy-3-methylbutanoate), encoded by 398511.4.peg.592.
- 2-methylacetoacetyl-CoA(4-) + CoA => Acetyl-CoA + Propanoyl-CoA in the cytosol. 2-Methylacetyl-CoA thiolase (EC 2.3.1.16, 2.3.1.9), encoded by g.1270.peg.245 or (g.1270.peg.2654 or g.1270.peg.2778 or g.1270.peg.1952 or g.1270.peg.4009 or g.1270.peg.2562).
- CoA + 3-oxopropanoate + NAD+ => Acetyl-CoA + CO2 + NADH in the cytosol. methylmalonate-semialdehyde dehydrogenase (malonic semialdehyde) (EC 1.2.1, 1.2.1.18, 1.2.1.27), encoded by g.1270.peg.954.

Genes: g.1270.peg.3974, g.1270.peg.1793, g.1270.peg.1081, g.1270.peg.1201, 398511.4.peg.591, 398511.4.peg.593, 398511.4.peg.594, g.1270.peg.1706, g.1270.peg.1521, g.1270.peg.2784, g.1270.peg.692, g.1270.peg.4099, g.1270.peg.757, g.1270.peg.1124, 398511.4.peg.2131, 398511.4.peg.596, g.1270.peg.2255, g.1270.peg.4113, g.1270.peg.1324, 398511.4.peg.597, 398511.4.peg.590, 398511.4.peg.588, 398511.4.peg.589, g.1270.peg.3598, g.1270.peg.3731, 398511.4.peg.592, 398511.4.peg.279, g.1270.peg.1376, g.1270.peg.1110, g.1270.peg.1638, g.1270.peg.245, g.1270.peg.2654, g.1270.peg.2778, g.1270.peg.1952, g.1270.peg.4009, g.1270.peg.2562, g.1270.peg.1943, g.1270.peg.1389, g.1270.peg.1850, g.1270.peg.954, g.1270.peg.3043